Lactobacillus aviarius strain UMNLAv9 (Tjmoutinho/Lactobacillus): genome-scale metabolic model of Ligilactobacillus aviarius
File 1606.51.xml in the GitHub repository Tjmoutinho/Lactobacillus.

The model has 857 reactions, 941 metabolites and 379 genes. Metabolites by compartment: cytosol 858, extracellular 83.
The model file names no subsystems; reactions are grouped by the subsystem or pathway that their identifiers have in BiGG, VMH, KEGG or MetaCyc, so a group may be only a fragment of its pathway.

Subsystems (reactions, genes):
- Reactions with no subsystem: 284, 182
- Exchange and demand reactions: 84, 0
- Transport: 82, 46
- Purine metabolism: 43, 36
- Pyrimidine metabolism: 34, 30
- Porphyrin and chlorophyll metabolism: 26, 2
- Glycolysis / Gluconeogenesis: 21, 27
- Fatty acid biosynthesis: 18, 5
- Amino sugar and nucleotide sugar metabolism: 13, 17
- Galactose metabolism: 12, 13
- Pantothenate and CoA biosynthesis: 10, 5
- One carbon pool by folate: 10, 6
- Terpenoid backbone biosynthesis: 9, 8
- Pentose phosphate pathway: 9, 10
- Glycerophospholipid metabolism: 8, 7
- Folate biosynthesis: 8, 3
- Pyruvate metabolism: 8, 8
- Peptidoglycan biosynthesis: 7, 4
- Starch and sucrose metabolism: 7, 6
- Ubiquinone and other terpenoid-quinone biosynthesis: 7, 1
- Nicotinate and nicotinamide metabolism: 7, 6
- Primary bile acid biosynthesis: 6, 3
- Arginine and proline metabolism: 6, 4
- Anthocyanin biosynthesis: 6, 1
- Fructose and mannose metabolism: 6, 6
- Alanine, aspartate and glutamate metabolism: 6, 5
- Propanoate metabolism: 5, 6
- Pentose and glucuronate interconversions: 5, 6
- Cysteine and methionine metabolism: 4, 3
- Atrazine degradation: 4, 3
- Glutathione metabolism: 4, 2
- Sphingolipid metabolism: 3, 2
- Steroid biosynthesis: 3, 1
- Retinol metabolism: 3, 1
- Lysine biosynthesis: 3, 0
- Streptomycin biosynthesis: 3, 4
- Glyoxylate and dicarboxylate metabolism: 3, 3
- Thiamine metabolism: 3, 2
- Glycine, serine and threonine metabolism: 3, 2
- D-Glutamine and D-glutamate metabolism: 3, 2
- Methane metabolism: 2, 4
- Vitamin B6 metabolism: 2, 4
- beta-Alanine metabolism: 2, 2
- Taurine and hypotaurine metabolism: 2, 4
- Inositol phosphate metabolism: 2, 1
- Lysine degradation: 2, 1
- Riboflavin metabolism: 2, 1
- Carbon fixation in photosynthetic organisms: 2, 2
- Ether lipid metabolism: 2, 1
- superpathway of chorismate metabolism: 2, 1
- Histidine metabolism: 2, 2
- D-Alanine metabolism: 2, 2
- Carotenoid biosynthesis: 2, 3
- Glycosphingolipid biosynthesis - ganglio series: 2, 2
- Benzoate degradation: 2, 1
- Drug metabolism - other enzymes: 2, 2
- Valine, leucine and isoleucine degradation: 2, 0
- (aminomethyl)phosphonate degradation: 1, 1
- Phosphonate and phosphinate metabolism: 1, 1
- pyruvate fermentation to opines: 1, 1
- L-proline biosynthesis II (from arginine): 1, 1
- poly(ribitol phosphate) wall teichoic acid biosynthesis I (B. subtilis): 1, 1
- fructan biosynthesis: 1, 1
- glycerol degradation I: 1, 1
- citrate lyase activation: 1, 1
- Clavulanic acid biosynthesis: 1, 2
- Synthesis and degradation of ketone bodies: 1, 1
- Lipoic acid metabolism: 1, 1
- succinoglycan biosynthesis: 1, 2
- Flavone and flavonol biosynthesis: 1, 1
- Butanoate metabolism: 1, 1
- rubber biosynthesis: 1, 1
- Nitrogen metabolism: 1, 1
- sophoraflavanone G biosynthesis: 1, 1
- heterolactic fermentation: 1, 1
- ATP biosynthesis: 1, 5
- Citrate cycle (TCA cycle): 1, 1
- Lipopolysaccharide biosynthesis: 1, 1
- superpathway of methylglyoxal degradation: 1, 2
- lactose degradation II: 1, 1
- Cyanoamino acid metabolism: 1, 1
- Ascorbate and aldarate metabolism: 1, 1
- Glycerolipid metabolism: 1, 1
- C5-Branched dibasic acid metabolism: 1, 1
- sedoheptulose bisphosphate bypass: 1, 3
- pyruvate fermentation to ethanol II: 1, 2
- pentose phosphate pathway (oxidative branch) I: 1, 1
- L-carnitine degradation I: 1, 1
- superpathway of pentose and pentitol degradation: 1, 1
- superpathway of ergosterol biosynthesis I: 1, 0
- Fatty Acid Degradation: 1, 0
- L-leucine degradation I: 1, 0
- L-isoleucine degradation I: 1, 0
- enterobacterial common antigen biosynthesis: 1, 0

Biomass reaction GramPositiveBiomass auto biomass: 41.2914 ATP + 0.00793966 NAD + 0.00793966 NADP + 0.00793966 CoA + 0.00793966 FAD + 0.00793966 Pyridoxal phosphate + 0.00793966 S-Adenosyl-L-methionine + 0.261005 L-Glutamate + 0.00793966 Heme + 0.00793966 Mn2+ + 0.409331 Glycine + 0.00793966 Zn2+ + 0.267561 L-Alanine + 0.0424026 GTP + 0.323695 L-Lysine + 0.148326 L-Aspartate + 0.00793966 GSH + 0.00793966 Sulfate + 0.193398 L-Arginine + 0.0261242 CTP + 0.261005 L-Glutamine + 0.216753 L-Serine + 0.00793966 TPP + 0.00793966 Cu2+ + 0.113498 L-Methionine + 0.0282247 UTP + 0.00793966 Ca2+ + 0.0544956 L-Tryptophan + 0.176189 L-Phenylalanine + 41.257 H+ + 0.11104 L-Tyrosine + 0.056954 L-Cysteine + 0.00793966 Tetrahydrofolate + 0.00793966 Cl- + 0.34746 L-Leucine + 0.0160396 dATP + 0.00793966 Putrescine + 0.0819482 L-Histidine + 0.161028 L-Proline + 0.148326 L-Asparagine + 0.00793966 Co2+ + 0.307716 L-Valine + 0.186842 L-Threonine + 0.00793966 Calomide + 0.00793966 10-Formyltetrahydrofolate + 0.00793966 K+ + 0.00793966 Riboflavin + 0.0108364 dGTP + 0.00793966 Mg + 0.00793966 Spermidine + 0.270429 L-Isoleucine + 0.00793966 5-Methyltetrahydrofolate + 0.0108364 dCTP + 0.0160396 TTP + 0.00793966 Siroheme + 0.00180606 Bactoprenyl diphosphate + 0.00793966 Fe2+ + 0.00793966 fe3 + 0.00180606 tcam + 0.00793966 ACP + 0.00793966 2-Demethylmenaquinone 8 + 0.00793966 Menaquinone 8 + 0.00858713 phosphatidylethanolamine dioctadecanoyl + 0.00858713 Phosphatidylglycerol dioctadecanoyl + 0.00793966 Ubiquinone-8 + 0.00180606 Peptidoglycan polymer (n subunits) + 0.00180606 glycerol teichoic acid (n=45), linked, unsubstituted + 0.00180606 glycerol teichoic acid (n=45), linked, D-ala substituted + 0.00180606 glycerol teichoic acid (n=45), linked, glucose substituted + 0.00858713 Diisoheptadecanoylphosphatidylethanolamine + 0.00858713 Dianteisoheptadecanoylphosphatidylethanolamine + 0.00858713 Diisoheptadecanoylphosphatidylglycerol + 0.00858713 Dianteisoheptadecanoylphosphatidylglycerol + 0.00180606 Stearoyllipoteichoic acid (n=24), linked, unsubstituted + 0.00180606 Isoheptadecanoyllipoteichoic acid (n=24), linked, unsubstituted + 0.00180606 Anteisoheptadecanoyllipoteichoic acid (n=24), linked, unsubstituted + 0.00180606 Stearoyllipoteichoic acid (n=24), linked, glucose substituted + 0.00180606 Isoheptadecanoyllipoteichoic acid (n=24), linked, glucose substituted + 0.00180606 Anteisoheptadecanoyllipoteichoic acid (n=24), linked, glucose substituted + 0.00180606 Stearoyllipoteichoic acid (n=24), linked, N-acetyl-D-glucosamine + 0.00180606 Isoheptadecanoyllipoteichoic acid (n=24), linked, N-acetyl-D-glucosamine + 0.00180606 Anteisoheptadecanoyllipoteichoic acid (n=24), linked, N-acetyl-D-glucosamine + 0.00180606 Stearoyllipoteichoic acid (n=24), linked, D-alanine substituted + 0.00180606 Isoheptadecanoyllipoteichoic acid (n=24), linked, D-alanine substituted + 0.00180606 Anteisoheptadecanoyllipoteichoic acid (n=24), linked, D-alanine substituted + 0.00858713 Stearoylcardiolipin (B. subtilis) + 0.00858713 Isoheptadecanoylcardiolipin (B. subtilis) + 0.00858713 Anteisoheptadecanoylcardiolipin (B. subtilis) + Protein biosynthesis + DNA replication + RNA transcription => 45.354 H2O + 41.257 ADP + 41.2491 Phosphate + 0.184898 PPi + 0.00793966 Dimethylbenzimidazole + 0.00793966 Cobinamide + Biomass + 0.00793966 apo-ACP + 0.00722423 Peptidoglycan polymer (n-1 subunits)